One subsystem of Model Exported from COBRA Toolbox (emilpaulitz/PCM), a genome-scale metabolic model of an organism or community that the file does not name: 3 reactions.

- H2O, water + H+, proton + dUTP => Diphosphate, Pyrophosphate + dUMP in the chloroplast. dUTP nucleotidohydrolase (EC 3.6.1.23), encoded by unknown gene. Evidence and GPR from Uniprot or BRENDA
- Formate + Uridine triphosphate + H+, proton => H2O, water + CO2, carbon dioxide + dUTP in the chloroplast. UTP:formate 2'-oxidoreductase (EC 1.1.98.6), no gene assigned. Evidence and GPR from Uniprot or BRENDA
- H2O, water + dCTP => Ammonia + 3 H+, proton + dUTP in the chloroplast. dCTP aminohydrolase (EC 3.5.4.13), no gene assigned. Evidence and GPR from Uniprot or BRENDA

Subsystem: MetaCyc:pyrimidine deoxyribonucleotides de novo biosynthesis II